Cardiolipin Biosynthesis CL(16:0/18:1(9Z)/18:2(9Z,12Z)/18:3(6Z,9Z,12Z)) (SMP0081031, PW082047)

Organism: Arabidopsis thaliana
Category: Metabolic

Summary:
Cardiolipin (CL) is an important component of the inner mitochondrial membrane, and it is essential for the optimal function of numerous enzymes that are involved in mitochondrial energy metabolism (Wikipedia). Cardiolipin biosynthesis occurs mainly in the mitochondria. All membrane-localized enzymes are coloured dark green in the image. First, dihydroxyacetone phosphate (or glycerone phosphate) from glycolysis is used by the chloroplastic enzyme glycerol-3-phosphate dehydrogenase [NAD(+)] to synthesize sn-glycerol 3-phosphate. Second, the mitochondrial enzyme glycerol-3-phosphate acyltransferase esterifies an acyl-group to the sn-1 position of sn-glycerol 3-phosphate to form 1-acyl-sn-glycerol 3-phosphate (lysophosphatidic acid or LPA). Third, the enzyme 1-acyl-sn-glycerol-3-phosphate acyltransferase converts LPA into phosphatidic acid (PA or 1,2-diacyl-sn-glycerol 3-phosphate) by esterifying an acyl-group to the sn-2 position of the glycerol backbone. PA is then transferred to the inner mitochondrial membrane to continue cardiolipin synthesis. Fourth, magnesium-dependent phosphatidate cytidylyltransferase catalyzes the conversion of PA into CDP-diacylglycerol. Fifth, CDP-diacylglycerol--glycerol-3-phosphate 3-phosphatidyltransferase synthesizes phosphatidylglycerophosphate (PGP). Sixth, phosphatidylglycerophosphatase and protein-tyrosine phosphatase dephosphorylates PGP to form phosphatidylglycerol (PG). Last, cardiolipin synthase catalyzes the synthesis of cardiolipin by transferring a phosphatidyl group from a second CDP-diacylglycerol to PG. It requires a divalent metal cation cofactor.

Reactions and transport:
1. NADH + Dihydroxyacetone phosphate + Hydrogen Ion => NAD + Glycerol 3-phosphate; catalyst: Glycerol-3-phosphate dehydrogenase [NAD(+)], chloroplastic (DHAPRD)
2. Palmityl-CoA + Glycerol 3-phosphate => Coenzyme A + LPA(16:0/0:0); catalyst: glycerol-3-phosphate acyltransferase 1 (GPAT1)
3. Oleoyl-CoA + LPA(16:0/0:0) => Coenzyme A + PA(16:0/18:1(9Z)); catalyst: 1-acyl-sn-glycerol-3-phosphate acyltransferase 3 (LPAT3)
4. Transport: PA(16:0/18:1(9Z)) [Mitochondrial Outer Membrane] => PA(16:0/18:1(9Z)) [Mitochondrial Inner Membrane]
5. PA(16:0/18:1(9Z)) + Cytidine triphosphate => CDP-DG(16:0/18:1(9Z)) + Pyrophosphate; catalyst: Phosphatidate cytidylyltransferase 1 (CDS1); EC 2.7.7.41
6. CDP-DG(16:0/18:1(9Z)) + Glycerol 3-phosphate => Cytidine monophosphate + PGP(16:0/18:1(9Z)); catalyst: CDP-diacylglycerol--glycerol-3-phosphate 3-phosphatidyltransferase 1, chloroplastic (PGP1); EC 2.7.8.5
7. Water + PGP(16:0/18:1(9Z)) => PG(16:0/18:1(9Z)) + Phosphate; catalyst: Putative dual specificity protein phosphatase DSP8 (AT2G35680)
8. CDP-DG(18:2(9Z,12Z)/18:3(6Z,9Z,12Z)) + PG(16:0/18:1(9Z)) => Cytidine monophosphate + CL(16:0/18:1(9Z)/18:2(9Z,12Z)/18:3(6Z,9Z,12Z)); catalyst: Cardiolipin synthase (CMP-forming), mitochondrial (CLS)

Linked pathways:
Glycolysis via Dihydroxyacetone phosphate

Proteins:
Cardiolipin synthase (CMP-forming), mitochondrial (CLS, Q93YW7); Phosphatidate cytidylyltransferase 1 (CDS1, O04928); 1-acyl-sn-glycerol-3-phosphate acyltransferase 3 (LPAT3, Q9SYC8); Putative dual specificity protein phosphatase DSP8 (AT2G35680, Q9ZQP1); glycerol-3-phosphate acyltransferase 1 (GPAT1, Q9SHJ5); CDP-diacylglycerol--glycerol-3-phosphate 3-phosphatidyltransferase 1, chloroplastic (PGP1, O80952); Glycerol-3-phosphate dehydrogenase [NAD(+)] 1, chloroplastic (DHAPRD, Q9SCX9)

Metabolites:
CDP-DG(16:0/18:1(9Z)); CDP-DG(18:2(9Z,12Z)/18:3(6Z,9Z,12Z)); CL(16:0/18:1(9Z)/18:2(9Z,12Z)/18:3(6Z,9Z,12Z)); Coenzyme A; Cytidine monophosphate; Cytidine triphosphate; Dihydroxyacetone phosphate; Glycerol 3-phosphate; Hydrogen Ion; LPA(16:0/0:0); NAD; NADH; Oleoyl-CoA; PA(16:0/18:1(9Z)); PG(16:0/18:1(9Z)); PGP(16:0/18:1(9Z)); Palmityl-CoA; Phosphate; Pyrophosphate; Water